One subsystem of 657310.3 (emmamglass/PATHGENN), a genome-scale metabolic model of Enterococcus faecalis: 15 reactions and 26 genes.
The model file names no subsystems; reactions are grouped by the subsystem or pathway that their identifiers have in BiGG, VMH, KEGG or MetaCyc, so a group may be only a fragment of its pathway.
Identifiers like cthm:CFE_0449 are KEGG genes, often of other species, which seem to stand in for this genome's matching genes.

1. 2-Oxoglutaramate amidohydrolase, EC 3.5.1.-, 3.5.1.111, 3.5.1.3
   2-Oxoglutaramate + H2O <-> NH3 + 2-Oxoglutarate  (cytosol)
   Genes: cthm:CFE_0449

2. GOGAT, EC 1.4.1.13
   NADP + 2 L-Glutamate <-> NADPH + 2-Oxoglutarate + L-Glutamine + H+  (cytosol)
   Genes: dtn:DTL3_1652 or ene:ENT_17370

3. Glutamate Dehydrogenase 2, EC 1.4.1.3, 1.4.1.4
   H2O + NADP + L-Glutamate <-> NADPH + NH3 + 2-Oxoglutarate + H+  (cytosol)
   Genes: dtn:DTL3_1652 or ene:ENT_17370 or efl:EF62_1866

4. ALT, EC 2.6.1.2
   2-Oxoglutarate + L-Alanine <-> Pyruvate + L-Glutamate  (cytosol)
   Genes: bpsc:BBPC_0939 or efl:EF62_1757

5. Alanine--Glyoxylate Aminotransferase, EC 2.6.1.44
   L-Alanine + Glyoxalate <-> Pyruvate + Glycine  (cytosol)
   Genes: tfr:BR63_07000

6. Glucosamine--Fructose-6-Phosphate Aminotransferase (Isomerizing), EC 2.6.1.16
   L-Glutamine + D-fructose-6-phosphate <-> D-Glucosamine phosphate + L-Glutamate  (cytosol)
   Genes: csg:Cylst_4594 or cmiu:B1H56_10025 or lfb:C1X05_09295 or efq:DR75_988 or dein:DAAJ005_00975 or eda:GWR55_17060

7. Glutamate-Ammonia Ligase, EC 6.3.1.2
   ATP + NH3 + L-Glutamate -> ADP + Phosphate + L-Glutamine + H+  (cytosol)
   Genes: efa:EF2159

8. GLUN, EC 3.5.1.2, 3.5.1.38, 6.3.5.4
   H2O + L-Glutamine -> NH3 + L-Glutamate  (cytosol)
   Genes: efa:EF1717 or ene:ENT_11240 or efd:EFD32_1450 or haxi:HAALTHF_04080n

9. 2-oxoglutarate-glutamate aminotransferase, EC 2.6.1.1
   2-Oxoglutarate + L-Aspartate <-> L-Glutamate + Oxaloacetate  (cytosol)
   Genes: pfu:PF0522

10. GLUDC, EC 4.1.1.15
   L-Glutamate + H+ -> CO2 + GABA  (cytosol)
   Genes: dalk:DSCA_19510

11. 2-Oxosuccinamate amidohydrolase, EC 3.5.1.-, 3.5.1.3
   2-Oxosuccinamate + H2O <-> NH3 + Oxaloacetate  (cytosol)
   Genes: cthm:CFE_0449

12. AS, EC 6.3.5.4
   H2O + ATP + L-Aspartate + L-Glutamine -> L-Asparagine + PPi + AMP + L-Glutamate + 2 H+  (cytosol)
   Genes: efq:DR75_1117

13. ASNN, EC 3.5.1.1, 3.5.1.38
   H2O + L-Asparagine -> NH3 + L-Aspartate  (cytosol)
   Genes: lec:LGMK_02530 or tac:Ta0338 or efa:EF1163

14. L-Aspartate 4-Carboxy-Lyase (L-Alanine-Forming), EC 4.1.1.12
   L-Aspartate + H+ -> CO2 + L-Alanine  (cytosol)
   Genes: ene:ENT_30620

15. L-Asparagine:2-oxo-acid aminotransferase, EC 2.6.1.14
   2-Oxo acid + L-Asparagine <-> L-Amino acid + 2-Oxosuccinamate  (cytosol)
   Genes: efq:DR75_1102

Genes: csg:Cylst_4594, cmiu:B1H56_10025, lfb:C1X05_09295, efq:DR75_988, dein:DAAJ005_00975, eda:GWR55_17060, efa:EF1717, ene:ENT_11240, efd:EFD32_1450, haxi:HAALTHF_04080n, dtn:DTL3_1652, ene:ENT_17370, efl:EF62_1866, tfr:BR63_07000, cthm:CFE_0449, bpsc:BBPC_0939, efl:EF62_1757, efq:DR75_1117, lec:LGMK_02530, tac:Ta0338, efa:EF1163, ene:ENT_30620, efq:DR75_1102, efa:EF2159, pfu:PF0522, dalk:DSCA_19510

Subsystem: Alanine, aspartate and glutamate metabolism